Sterol Biosynthesis in an organism or community that the file does not name
Subsystem of 384a_03182016 (cdanielmachado/kefir_paper), a genome-scale metabolic model of an organism or community that the file does not name. It holds 4 reactions and 4 genes.
The model file names no subsystems; reactions are grouped by the subsystem or pathway that their identifiers have in BiGG, VMH, KEGG or MetaCyc, so a group may be only a fragment of its pathway.

- CoA + R Mevalonate + 2 NADP+ ⇌ 2 H+ + Hydroxymethylglutaryl CoA + 2 NADPH in the cytosol. Hydroxymethylglutaryl CoA reductase (EC 1.1.1.34), encoded by PROKKA_01022.
- ATP + R Mevalonate → R 5 Phosphomevalonate + ADP + H+ in the cytosol. Mevalonate kinase  atp (EC 2.7.1.36), encoded by PROKKA_00915.
- R 5 Phosphomevalonate + ATP → R 5 Diphosphomevalonate + ADP in the cytosol. Phosphomevalonate kinase (EC 2.7.4.2), encoded by PROKKA_00913.
- R 5 Diphosphomevalonate + ATP → ADP + CO2 + Isopentenyl diphosphate + Phosphate in the cytosol. Diphosphomevalonate decarboxylase (EC 4.1.1.33), encoded by PROKKA_00914.

Genes: PROKKA_00914, PROKKA_01022, PROKKA_00915, PROKKA_00913